Nicotinate and nicotinamide metabolism - Rhodococcus sp. H-CA8f
KEGG pathway rhoh00760
Organism: Rhodococcus sp. H-CA8f (Prokaryotes > Bacteria > Actinomycetota > Rhodococcus)
The steps and any description are KEGG's general ones. This genome's genes are matched to them by orthology.
Only part of this genome's gene assignments is listed here.
Class: Metabolism > Metabolism of cofactors and vitamins

NAD biosynthesis, aspartate => quinolinate => NAD (module M00115, complete in this genome):
Step 1: L-Aspartate => Iminoaspartate. L-Aspartate + Oxygen <=> Iminoaspartate + Hydrogen peroxide (R00481, EC 1.4.3.16). Catalysed by L-aspartate oxidase: CPI83_12860.
Step 2: Iminoaspartate => Quinolinate. Quinolinate + 2 H2O + Orthophosphate <=> Iminoaspartate + Glycerone phosphate (R04292, EC 2.5.1.72). Catalysed by quinolinate synthase: CPI83_12855.
Step 3: Quinolinate => Nicotinate D-ribonucleotide. Nicotinate D-ribonucleotide + Diphosphate + CO2 <=> Quinolinate + 5-Phospho-alpha-D-ribose 1-diphosphate (R03348, EC 2.4.2.19). Catalysed by nicotinate-nucleotide pyrophosphorylase (carboxylating): CPI83_12865.
Step 4: Nicotinate D-ribonucleotide <=> Deamino-NAD+. ATP + Nicotinate D-ribonucleotide <=> Diphosphate + Deamino-NAD+ (R03005, EC 2.7.7.18). Catalysed by nicotinate-nucleotide adenylyltransferase: CPI83_11350.
Step 5: Deamino-NAD+ => NAD+. ATP + Deamino-NAD+ + Ammonia <=> AMP + Diphosphate + NAD+ (R00189, EC 6.3.1.5). Catalysed by NAD+ synthase: CPI83_17855.

Further reactions:
Succinate semialdehyde => Succinate. Succinate semialdehyde + NAD+ + H2O <=> Succinate + NADH + H+ (R00713, EC 1.2.1.16). Catalysed by succinate-semialdehyde dehydrogenase / glutarate-semialdehyde dehydrogenase: CPI83_04210, CPI83_08065, CPI83_25970, CPI83_28430.
Succinate semialdehyde => Succinate. Succinate semialdehyde + NADP+ + H2O <=> Succinate + NADPH + H+ (R00714, EC 1.2.1.16, 1.2.1.79). Catalysed by succinate-semialdehyde dehydrogenase / glutarate-semialdehyde dehydrogenase: CPI83_04210, CPI83_08065, CPI83_25970, CPI83_28430.
Nicotinate D-ribonucleotide <=> Nicotinate. Nicotinate D-ribonucleotide + Diphosphate + ADP + Orthophosphate <=> Nicotinate + 5-Phospho-alpha-D-ribose 1-diphosphate + ATP + H2O + H+ (R01724, EC 6.3.4.21). Catalysed by nicotinate phosphoribosyltransferase: CPI83_10780.
Nicotinate D-ribonucleotide => Nicotinate D-ribonucleoside. Nicotinate D-ribonucleotide + H2O <=> Nicotinate D-ribonucleoside + Orthophosphate (R03346, EC 3.1.3.5). Catalysed by 5'-nucleotidase: CPI83_22035, CPI83_27430; 5'-nucleotidase: CPI83_21925.
Nicotinate D-ribonucleoside <=> Nicotinate. Nicotinate D-ribonucleoside + Orthophosphate <=> Nicotinate + alpha-D-Ribose 1-phosphate + H+ (R02295, EC 2.4.2.1). Catalysed by purine-nucleoside phosphorylase: CPI83_18940.
Deamino-NAD+ => Nicotinate D-ribonucleotide. Deamino-NAD+ + H2O <=> AMP + Nicotinate D-ribonucleotide (R03004, EC 3.6.1.22, 3.6.1.9). Catalysed by NAD+ diphosphatase: CPI83_18190; nucleoside triphosphate diphosphatase: CPI83_08740.
Nicotinamide => Nicotinate. Nicotinamide + H2O <=> Nicotinate + Ammonia (R01268, EC 3.5.1.19). Catalysed by nicotinamidase/pyrazinamidase: CPI83_10775.
NAD+ => Nicotinamide D-ribonucleotide. NAD+ + H2O <=> AMP + Nicotinamide D-ribonucleotide (R00103, EC 3.6.1.22, 3.6.1.9). Catalysed by NAD+ diphosphatase: CPI83_18190; nucleoside triphosphate diphosphatase: CPI83_08740.
Nicotinamide D-ribonucleotide <=> NAD+. ATP + Nicotinamide D-ribonucleotide <=> Diphosphate + NAD+ (R00137, EC 2.7.7.18). Catalysed by nicotinate-nucleotide adenylyltransferase: CPI83_11350.
NAD+ => NADP+. ATP + NAD+ <=> ADP + NADP+ (R00104, EC 2.7.1.23). Catalysed by NAD+ kinase: CPI83_13710.
NAD+ <=> NADP+. NADPH + NAD+ <=> NADP+ + NADH (R00112, EC 1.6.1.1). Catalysed by NAD(P) transhydrogenase: CPI83_06570.
NAD+ <=> NADP+. NADPH + NAD+ + H+ <=> NADP+ + NADH + H+ (R13176, EC 7.1.1.1). Catalysed by proton-translocating NAD(P)+ transhydrogenase subunit alpha: CPI83_10255, CPI83_10260; proton-translocating NAD(P)+ transhydrogenase subunit beta: CPI83_10265.
Nicotinamide D-ribonucleotide => Nicotinate D-ribonucleotide. Nicotinamide D-ribonucleotide + H2O <=> Nicotinate D-ribonucleotide + Ammonia (R02322, EC 3.5.1.42). Catalysed by nicotinamide-nucleotide amidase: CPI83_01450, CPI83_16205.
Nicotinamide D-ribonucleotide => Nicotinamide-beta-riboside. Nicotinamide D-ribonucleotide + H2O <=> Nicotinamide-beta-riboside + Orthophosphate (R02323, EC 3.1.3.5). Catalysed by 5'-nucleotidase: CPI83_22035, CPI83_27430; 5'-nucleotidase: CPI83_21925.
Nicotinamide-beta-riboside <=> Nicotinamide. Nicotinamide-beta-riboside + Orthophosphate <=> Nicotinamide + alpha-D-Ribose 1-phosphate (R02294, EC 2.4.2.1). Catalysed by purine-nucleoside phosphorylase: CPI83_18940.

Modules complete in this genome:
NAD biosynthesis, aspartate => quinolinate => NAD (M00115)
